SRR9205875.asm1 (Gibbons-Lab/2021_microbiome_course_data): Folate Metabolism
Organism: an organism or community that the file does not name
19 reactions and 23 genes.
The model file names no subsystems; reactions are grouped by the subsystem or pathway that their identifiers have in BiGG, VMH, KEGG or MetaCyc, so a group may be only a fragment of its pathway.

- 2-Amino-4-hydroxy-6-(erythro-1,2,3-trihydroxypropyl)dihydropteridine triphosphate + 3 H2O => Dihydroneopterin + 2 H+ + 3 Phosphate in the cytosol. Alkaline phosphatase  Dihydroneopterin (EC 3.1.3.1), encoded by k141_1611_92 or k141_386_134.
- Folate + Nicotinamide adenine dinucleotide phosphate - reduced + H+ => 7,8-Dihydrofolate + Nicotinamide adenine dinucleotide phosphate in the cytosol. Folate reductase (EC 1.5.1.3), encoded by k141_1549_2.
- 5-Formiminotetrahydrofolate + 2 H+ => 5,10-Methenyltetrahydrofolate + Ammonium in the cytosol. Formimidoyltransferase cyclodeaminase reversible (EC 4.3.1.4), encoded by k141_67_70 or k141_67_72.
- H2O + 5,10-Methenyltetrahydrofolate <=> 10-Formyltetrahydrofolate + H+ in the cytosol. Methenyltetrahydrofolate cyclohydrolase (EC 1.5.1.15, 3.5.4.9), encoded by k141_1542_23 or k141_198_1 or k141_31_8 or k141_67_72.
- 10-Formyltetrahydrofolate + H2O => Formate + H+ + 5,6,7,8-Tetrahydrofolate in the cytosol. Formyltetrahydrofolate deformylase (EC 3.5.1.10), encoded by k141_690_22.
- ATP + Formate + 5,6,7,8-Tetrahydrofolate => 10-Formyltetrahydrofolate + ADP + Phosphate in the cytosol. Formate-tetrahydrofolate ligase (EC 6.3.4.3), encoded by k141_1542_23 or k141_31_8.
- Glycine + Nicotinamide adenine dinucleotide + 5,6,7,8-Tetrahydrofolate => CO2 + 5,10-Methylenetetrahydrofolate + Nicotinamide adenine dinucleotide - reduced + Ammonium in the cytosol. Glycine Cleavage System (EC 1.4.4.2, 1.8.1.4, 2.1.2.10), encoded by k141_1270_48 or (k141_1270_48 and k141_1589_5 and k141_648_37) or (k141_1270_48 and k141_1325_6 and k141_1589_5 and k141_648_37) or (k141_1270_48 and k141_1589_5 and k141_404_77 and k141_648_37).
- 5,10-Methylenetetrahydrofolate + Nicotinamide adenine dinucleotide phosphate <=> 5,10-Methenyltetrahydrofolate + Nicotinamide adenine dinucleotide phosphate - reduced in the cytosol. Methylenetetrahydrofolate dehydrogenase (NADP) (EC 1.5.1.5), encoded by k141_1542_23 or k141_198_1 or k141_31_8.
- H2O + 5,10-Methenyltetrahydrofolate => 10-Formyltetrahydrofolate + H+ in the cytosol. Methenyltetrahydrofolate cyclohydrolase (EC 1.5.1.15, 3.5.4.9), encoded by k141_31_8.
- H2O + 5,10-Methenyltetrahydrofolate => 5-Formyltetrahydrofolate + H+ in the cytosol. Tetrahydrofolate aminomethyltransferase (EC 2.1.2.10), encoded by k141_1542_22.
- 5-Formyltetrahydrofolate + H+ => H2O + 5,10-Methenyltetrahydrofolate in the cytosol. Aminomethyltransferase (EC 2.1.2.10), encoded by k141_1589_5.
- 5-Formyltetrahydrofolate + ATP => ADP + 5,10-Methenyltetrahydrofolate + Phosphate in the cytosol. 5 formethyltetrahydrofolate cyclo ligase (EC 6.3.3.2), encoded by k141_847_3.
- 5-Formyltetrahydrofolate + L-Glutamate => N-Formyl-L-glutamate + 5,6,7,8-Tetrahydrofolate in the cytosol. 5-Formyltetrahydrofolate (EC 2.1.2.5), encoded by k141_67_70.
- 5,10-Methylenetetrahydrofolate + Nicotinamide adenine dinucleotide => 5,10-Methenyltetrahydrofolate + Nicotinamide adenine dinucleotide - reduced in the cytosol. Methylenetetrahydrofolate dehydrogenase  NAD (EC 1.5.1.15), encoded by k141_31_8.
- 2 H+ + 5,10-Methylenetetrahydrofolate + Nicotinamide adenine dinucleotide - reduced => 5-Methyltetrahydrofolate + Nicotinamide adenine dinucleotide in the cytosol. 5,10-methylenetetrahydrofolate reductase (NADH) (EC 1.5.1.20), encoded by k141_1279_26.
- 2 H+ + 5,10-Methylenetetrahydrofolate + Nicotinamide adenine dinucleotide phosphate - reduced => 5-Methyltetrahydrofolate + Nicotinamide adenine dinucleotide phosphate in the cytosol. 5 10 methylenetetrahydrofolatereductase  NADPH (EC 1.5.1.20), encoded by k141_1279_26 or k141_1455_33.
- Glycolaldehyde + H2O + Nicotinamide adenine dinucleotide => Glycolate + 2 H+ + Nicotinamide adenine dinucleotide - reduced in the cytosol. Glycolaldehyde dehydrogenase (EC 1.2.1.21), encoded by k141_905_1.
- 2 Amino 4 hydroxy 6 hydroxymethyl 7 8 dihydropteridine + ATP => 2 Amino 4 hydroxy 6 hydroxymethyl 7 8 dihydropteridine diphosphate + AMP + H+ in the cytosol. 2-amino-4-hydroxy-6-hydroxymethyldihydropteridine diphosphokinase, encoded by k141_1321_1 or k141_214_61 or k141_978_13.
- 2 Amino 4 hydroxy 6 hydroxymethyl 7 8 dihydropteridine diphosphate + 4-Aminobenzoate => Dihydropteroate + Diphosphate in the cytosol. Dihydropteroate synthase (EC 2.5.1.15), encoded by k141_386_124.